Citric acid cycle in Escherichia coli EC4196
Subsystem of AGORA2 Escherichia coli EC4196, a genome-scale metabolic model of Escherichia coli EC4196, version 2.01. It holds 24 reactions and 36 genes.

reaction | equation | compartment | EC | gene rule | PMID
aconitase (half-reaction A, Citrate hydro-lyase) | Citrate <-> cis-Aconitate + H2O | cytosol | 4.2.1.3 | ECEC4196_RS24965 or (ECEC4196_RS17325 and ECEC4196_RS17325) | -
aconitase (half-reaction B, Isocitrate hydro-lyase) | cis-Aconitate + H2O <-> Isocitrate | cytosol | 4.2.1.3 | ECEC4196_RS24965 or (ECEC4196_RS17325 and ECEC4196_RS17325) | -
isocitrate dehydrogenase NAD irreversible | Isocitrate + NAD+ -> 2-Oxoglutarate + CO2 + NADH | cytosol | - | - | -
2-oxoglutarate dehydrogenase | 2-Oxoglutarate + H+ + Thiamine diphosphate -> 3-Carboxy-1-hydroxypropyl-ThPP + CO2 | cytosol | 1.2.4.2 | 1005524.3.111_13.peg or 1005524.3.741_11.peg or 1005524.3.742_12.peg | -
3-Carboxy-1-hydroxypropyl-ThPP:lipoamide | 3-Carboxy-1-hydroxypropyl-ThPP + lipoamide <-> S-Succinyldihydrolipoamide + Thiamine diphosphate | cytosol | 1.2.4.2 | 1005524.3.111_13.peg or 1005524.3.741_11.peg or 1005524.3.742_12.peg | -
Isocitrate Dehydrogenase (NADP) | Isocitrate + NADP+ -> 2-Oxoglutarate + CO2 + NADPH | cytosol | 1.1.1.42 | 1005524.3.1396_7.peg | -
Isocitrate lyase | Isocitrate -> glyoxylate + Succinate | cytosol | 4.1.3.1 | 1005524.3.4767_41.peg | -
succinate dehydrogenase | FAD + Succinate -> FADH2 + Fumarate | cytosol | - | - | -
fumarate reductase | Fumarate + Menaquinol 8 -> Menaquinone 8 + Succinate | cytosol | 1.3.99.1 | 1005524.3.4937_26.peg or 1005524.3.4938_24.peg | -
succinate dehydrogenase (irreversible) (menaquinone8) | Menaquinone 8 + Succinate -> Fumarate + Menaquinol 8 | cytosol | - | 1005524.3.736_29.peg or 1005524.3.737_33.peg | -
fumarate reductase | 2-Demethylmenaquinol 8 + Fumarate -> 2-Demethylmenaquinone 8 + Succinate | cytosol | 1.3.99.1 | 1005524.3.4937_26.peg or 1005524.3.4938_24.peg | -
succinate dehydrogenase (irreversible) | Ubiquinone-8 + Succinate -> Fumarate + Ubiquinol-8 | cytosol | 1.3.5.2 | 1005524.3.736_29.peg or 1005524.3.737_33.peg | -
fumarate reductase | Fumarate + Ubiquinol-8 -> Ubiquinone-8 + Succinate | cytosol | 1.3.99.1 | - | -
succinyl-CoA synthetase (ADP-forming) | ATP + CoA + Succinate <-> ADP + phosphate + Succinyl-CoA | cytosol | 6.2.1.5 | 1005524.3.743_21.peg or 1005524.3.744_20.peg | -
succinyl-CoA:enzyme N6-(dihydrolipoyl)lysine S-succinyltransferase, irreversible | dihydrolipoamide + Succinyl-CoA -> S-Succinyldihydrolipoamide + CoA | cytosol | - | 1005524.3.111_13.peg or 1005524.3.741_11.peg or 1005524.3.742_12.peg | -
Fumarase | Fumarate + H2O <-> L-malate | cytosol | 4.2.1.2 | 1005524.3.1951_36.peg or 1005524.3.1952_34.peg or 1005524.3.4906_35.peg or 1005524.3.4924_36.peg or 1005524.3.748_37.peg | -
(S)-Malate:FAD oxidoreductase, irreversible | FAD + L-malate -> FADH2 + Oxaloacetate | cytosol | - | ECEC4196_RS11580 or WP_000758066.1 | -
Malate Dehydrogenase | L-malate + NAD+ <-> H+ + NADH + Oxaloacetate | cytosol | 1.1.1.299, 1.1.1.37 | 1005524.3.3917_38.peg | -
ITP oxaloacetate carboxy lyase adding ITP phosphoenolpyruvate forming, irreversible | ITP(3-) + Oxaloacetate -> CO2 + IDP(3-) + Phosphoenolpyruvate | cytosol | - | ECEC4196_RS04380 | -
Oxaloacetate synthase, reversible | Citrate + CoA + H+ <-> Acetyl-CoA + H2O + Oxaloacetate | cytosol | 2.3.3.1, 2.3.3.3, 4.1.3.7 | 1005524.3.733.peg | -
phosphoenolpyruvate carboxykinase | ATP + Oxaloacetate -> ADP + CO2 + Phosphoenolpyruvate | cytosol | 4.1.1.49 | ECEC4196_RS05720 | -
malic enzyme (NAD) | L-malate + NAD+ -> CO2 + NADH + Pyruvate | cytosol | 1.1.1.38 | WP_000433455.1 or ECEC4196_RS16525 | -
Citrate Lyase | Citrate -> Acetate + Oxaloacetate | cytosol | 4.1.3.6 | ECEC4196_RS22430 or ECEC4196_RS22435 or ECEC4196_RS22425 | -
succinate dehyrdogenase | FADH2 + Ubiquinone-8 <-> FAD + Ubiquinol-8 | cytosol | 1.3.99.1 | ((ECEC4196_RS01535 or ECEC4196_RS21955) and (ECEC4196_RS21960 or ECEC4196_RS01530 or WP_000775540.1)) or ECEC4196_RS0125865 or ECEC4196_RS21965 | -

Genes: 1005524.3.111_13.peg, 1005524.3.741_11.peg, 1005524.3.742_12.peg, ECEC4196_RS24965, ECEC4196_RS17325, ECEC4196_RS22430, ECEC4196_RS22435, ECEC4196_RS22425, 1005524.3.4937_26.peg, 1005524.3.4938_24.peg, 1005524.3.1951_36.peg, 1005524.3.1952_34.peg, 1005524.3.4906_35.peg, 1005524.3.4924_36.peg, 1005524.3.748_37.peg, 1005524.3.1396_7.peg, 1005524.3.4767_41.peg, ECEC4196_RS11580, WP_000758066.1, 1005524.3.3917_38.peg, WP_000433455.1, ECEC4196_RS16525, ECEC4196_RS04380, 1005524.3.733.peg, ECEC4196_RS05720, ECEC4196_RS01535, ECEC4196_RS21955, ECEC4196_RS21960, ECEC4196_RS01530, WP_000775540.1, ECEC4196_RS0125865, ECEC4196_RS21965, 1005524.3.736_29.peg, 1005524.3.737_33.peg, 1005524.3.743_21.peg, 1005524.3.744_20.peg